AGORA2 Escherichia coli MS 116 1: Valine, leucine, and isoleucine metabolism
Organism: Escherichia coli MS 116 1
33 reactions and 40 genes.

1. acyl-CoA dehydrogenase (Isobutiryl-CoA) (ACOADH2), EC 1.3.8.1
   2 isobutyryl-CoA(4-) + O2 -> 2 2-Methylprop-2-enoyl-CoA + 2 Water  (cytosol)
   Genes: HMPREF9541_RS18445
   MetaNetX MNXR428

2. (2S)-alpha-Leucine 2,3-aminomutase (ALAM)
   L-leucine <-> (3R)-beta-Leucine  (cytosol)
   Genes: HMPREF9541_RS11895

3. dihydroxy-acid dehydratase (2,3-dihydroxy-3-methylbutanoate) (DHAD1), EC 4.2.1.9
   (R)-2,3-Dihydroxy-3-methylbutanoate -> 3-methyl-2-oxobutanoate + Water  (cytosol)
   Genes: 749538.3.928.peg
   MetaNetX MNXR68691

4. 3-methyl-2-oxobutanoate synthase (3MOBS), EC 2.3.3.13, 4.1.3.12
   3-Carboxy-3-hydroxy-4-methylpentanoate + Coenzyme A + proton <-> 3-methyl-2-oxobutanoate + Acetyl-CoA + Water  (cytosol)
   Genes: 749538.3.3062.peg
   MetaNetX MNXR3135

5. Valine Transaminase (VALTA), EC 2.6.1.42, 2.6.1.6
   2-Oxoglutarate + L-valine <-> 3-methyl-2-oxobutanoate + L-glutamate  (cytosol)
   Genes: 749538.3.929_18.peg
   KEGG R01214; MetaNetX MNXR96230

6. Valine-pyruvate aminotransferase, reversible (VPAMTr), EC 2.6.1.66
   Pyruvate + L-valine <-> 3-methyl-2-oxobutanoate + L-alanine  (cytosol)
   Genes: 749538.3.3516.peg
   MetaNetX MNXR5342

7. Isoleucine Transaminase (ILETA), EC 2.6.1.42
   2-Oxoglutarate + L-isoleucine <-> 3-methyl-2-oxopentanoate + L-glutamate  (cytosol)
   Genes: 749538.3.929_18.peg
   Rhea 24804; KEGG R02199; MetaNetX MNXR96228

8. 2-oxoisovalerate dehydrogenase (acylating; 3-methyl-2-oxopentanoate) (OIVD3), EC 1.2.1.25
   3-methyl-2-oxopentanoate + Coenzyme A + Nicotinamide adenine dinucleotide -> 2-methylbutanoyl-CoA(4-) + Carbon dioxide + Nicotinamide adenine dinucleotide - reduced  (cytosol)
   MetaNetX MNXR79602

9. (S)-2-methylbutanoyl-CoA:oxygen 2,3-oxidoreductase (ACOAD20), EC 1.3.8.1
   2 2-methylbutanoyl-CoA(4-) + O2 -> 2 2-methylcrotonoyl-CoA(4-) + 2 Water  (cytosol)
   Genes: HMPREF9541_RS18445
   MetaNetX MNXR79601

10. Leucine Transaminase (LEUTA), EC 2.6.1.42, 2.6.1.6, 2.6.1.67
   2-Oxoglutarate + L-leucine <-> 4-methyl-2-oxopentanoate + L-glutamate  (cytosol)
   Genes: 749538.3.929_18.peg
   Rhea 18324; KEGG R01090; MetaNetX MNXR96229

11. 2-oxoisovalerate dehydrogenase (acylating; 4-methyl-2-oxopentaoate) (OIVD1r), EC 1.2.1.25
   4-methyl-2-oxopentanoate + Coenzyme A + Nicotinamide adenine dinucleotide <-> Carbon dioxide + Isovaleryl-CoA + Nicotinamide adenine dinucleotide - reduced  (cytosol)
   MetaNetX MNXR3955

12. 3 hydroxyisobutyrate dehydrogenase (HIBD), EC 1.1.1.31
   3-hydroxy-2-methylpropanoate + Nicotinamide adenine dinucleotide -> 2-methyl-3-oxopropanoate + proton + Nicotinamide adenine dinucleotide - reduced  (cytosol)
   Genes: HMPREF9541_RS13730 or HMPREF9541_RS06425
   MetaNetX MNXR2960

13. (2R,3S)-3-methylmalate:NAD+ oxidoreductase (IPMD2)
   D-erythro-3-Methylmalate + Nicotinamide adenine dinucleotide -> 2-Oxobutanoate + Carbon dioxide + Nicotinamide adenine dinucleotide - reduced  (cytosol)
   Genes: 749538.3.3063.peg

14. (S)-2-Aceto-2-hydroxybutanoate pyruvate-lyase (carboxylating) (ACHBPL), EC 2.2.1.6
   2-Oxobutanoate + Hydroxy ethyl Thiamin diphosphate <-> (S)-2-Aceto-2-hydroxybutanoate + Thiamine diphosphate  (cytosol)
   Genes: 749538.3.109_7.peg or 749538.3.3057_7.peg or 749538.3.3058_6.peg or 749538.3.3194_6.peg or 749538.3.3195_7.peg or 749538.3.930_7.peg or 749538.3.931_6.peg
   MetaNetX MNXR79679

15. (S)-2-Aceto-2-hydroxybutanoate isomerase (2AHBUTI), EC 1.1.1.86, 5.4.99.3
   (S)-2-Aceto-2-hydroxybutanoate <-> (R)-3-Hydroxy-3-methyl-2-oxopentanoate  (cytosol)
   Genes: (WP_000024939.1 or HMPREF9541_RS18095) or (HMPREF9541_RS18095 or WP_000024939.1)
   MetaNetX MNXR76597

16. (R)-2,3-Dihydroxy-3-methylpentanoate:NADP+ oxidoreductase (23DHMPO), EC 1.1.1.86
   (R)-2,3-Dihydroxy-3-methylpentanoate + Nicotinamide adenine dinucleotide phosphate <-> (R)-3-Hydroxy-3-methyl-2-oxopentanoate + proton + Nicotinamide adenine dinucleotide phosphate - reduced  (cytosol)
   Genes: (HMPREF9541_RS18095 or WP_000024939.1) or (WP_000024939.1 or HMPREF9541_RS18095)
   MetaNetX MNXR83171

17. ketol-acid reductoisomerase (2-Acetolactate) (KARA2), EC 1.1.1.86
   (S)-2-Aceto-2-hydroxybutanoate + proton + Nicotinamide adenine dinucleotide phosphate - reduced <-> (R)-2,3-Dihydroxy-3-methylpentanoate + Nicotinamide adenine dinucleotide phosphate  (cytosol)
   Genes: 749538.3.924.peg

18. Dihydroxy-acid dehydratase (2,3-dihydroxy-3-methylpentanoate) (DHAD2), EC 4.2.1.9
   (R)-2,3-Dihydroxy-3-methylpentanoate -> 3-methyl-2-oxopentanoate + Water  (cytosol)
   Genes: 749538.3.928.peg
   MetaNetX MNXR79704

19. pyruvatethiamin diphosphate acetaldehydetransferase (ACLS_a), EC 2.2.1.6
   proton + Pyruvate + Thiamine diphosphate -> Carbon dioxide + Hydroxy ethyl Thiamin diphosphate  (cytosol)
   Genes: ((HMPREF9541_RS18075 or HMPREF9541_RS08075 or HMPREF9541_RS08360) and (HMPREF9541_RS08365 or HMPREF9541_RS08070 or HMPREF9541_RS0122605 or WP_001300383.1 or HMPREF9541_RS0122290)) or (HMPREF9541_RS08525 or WP_000003820.1) or WP_001387298.1
   MetaNetX MNXR73600

20. 2-Acetolactate pyruvate-lyase (carboxylating) (ACLS_b), EC 2.2.1.6
   (S)-2-Acetolactate + Thiamine diphosphate <-> Hydroxy ethyl Thiamin diphosphate + Pyruvate  (cytosol)
   Genes: 749538.3.109_7.peg or 749538.3.3057_7.peg or 749538.3.3058_6.peg or 749538.3.3194_6.peg or 749538.3.3195_7.peg or 749538.3.930_7.peg or 749538.3.931_6.peg
   MetaNetX MNXR70454

21. acetolactate synthase (ACLS), EC 2.2.1.6
   proton + 2 Pyruvate -> (S)-2-Acetolactate + Carbon dioxide  (cytosol)
   Genes: WP_001387298.1
   MetaNetX MNXR68259

22. (S)-2-Acetolactate isomerase (ALACI), EC 5.4.99.3, 1.1.1.86
   (S)-2-Acetolactate <-> 2-Oxo-3-hydroxyisovalerate  (cytosol)
   Genes: 749538.3.924.peg
   MetaNetX MNXR74397

23. ketol-acid reductoisomerase (2,3-dihydroxy-3-methylbutanoate) (KARA3), EC 1.1.1.86
   (R)-2,3-Dihydroxy-3-methylbutanoate + Nicotinamide adenine dinucleotide phosphate <-> 2-Oxo-3-hydroxyisovalerate + proton + Nicotinamide adenine dinucleotide phosphate - reduced  (cytosol)
   Genes: 749538.3.924.peg
   MetaNetX MNXR74267

24. ketol-acid reductoisomerase (2,3-dihydroxy-3-methylbutanoate) (KARA1), EC 1.1.1.86
   (R)-2,3-Dihydroxy-3-methylbutanoate + Nicotinamide adenine dinucleotide phosphate <-> (S)-2-Acetolactate + proton + Nicotinamide adenine dinucleotide phosphate - reduced  (cytosol)
   Genes: 749538.3.924.peg
   MetaNetX MNXR69294

25. Lipoamide synthase (LPAMS), EC 1.2.4.1
   S-Acetyldihydrolipoamide + Thiamine diphosphate -> Hydroxy ethyl Thiamin diphosphate + lipoamide  (cytosol)
   Genes: HMPREF9541_RS08525 or WP_000003820.1
   MetaNetX MNXR79609

26. 3-isopropylmalate dehydrogenase (EC 1.1.1.85) (IPMDr)
   3-Carboxy-2-hydroxy-4-methylpentanoate + Nicotinamide adenine dinucleotide <-> 3-Carboxy-4-methyl-2-oxopentanoate + proton + Nicotinamide adenine dinucleotide - reduced  (cytosol)
   Genes: 749538.3.3063.peg
   MetaNetX MNXR3132

27. 2-Oxo-4-methyl-3-carboxypentanoate decarboxylation (OMCDC), EC 1.1.1.85
   3-Carboxy-4-methyl-2-oxopentanoate + proton -> 4-methyl-2-oxopentanoate + Carbon dioxide  (cytosol)
   MetaNetX MNXR3962

28. 3-isopropylmalate dehydratase (IPPMIa), EC 4.2.1.33
   3-Carboxy-2-hydroxy-4-methylpentanoate <-> 2-Isopropylmaleate + Water  (cytosol)
   Genes: 749538.3.3064_15.peg or 749538.3.3065_16.peg
   MetaNetX MNXR3134

29. 2-isopropylmalate hydratase (IPPMIb), EC 4.2.1.33
   2-Isopropylmaleate + Water <-> 3-Carboxy-3-hydroxy-4-methylpentanoate  (cytosol)
   Genes: 749538.3.3064_15.peg or 749538.3.3065_16.peg
   MetaNetX MNXR3133

30. 2-Methylacetyl-CoA thiolase (MACCOAT), EC 2.3.1.16
   2-methylacetoacetyl-CoA(4-) + Coenzyme A -> Acetyl-CoA + Propanoyl-CoA  (cytosol)
   Genes: WP_000438725.1 or HMPREF9541_RS06420 or HMPREF9541_RS13735 or HMPREF9541_RS12085 or WP_000531952.1
   MetaNetX MNXR342

31. Methylmalonyl Coenzyme A Decarboxylase (MMCD), EC 4.1.1.9
   proton + (S)-methylmalonyl-CoA(5-) -> Carbon dioxide + Propanoyl-CoA  (cytosol)
   Genes: WP_000122080.1 or HMPREF9541_RS17055
   MetaNetX MNXR74464

32. (2R,3S)-2-methylmalyl-CoA hydro-lyase (2-methylfumaryl-CoA-forming) (MMCOAHL)
   L-erythro-3-Methylmalyl-CoA <-> Water + proton + Mesaconyl-CoA  (cytosol)
   Genes: HMPREF9541_RS06425 or HMPREF9541_RS13730

33. methylmalonate-semialdehyde dehydrogenase (propanol) (MMSAD2), EC 1.2.1.27
   Coenzyme A + Nicotinamide adenine dinucleotide + Propanal -> proton + Nicotinamide adenine dinucleotide - reduced + Propanoyl-CoA  (cytosol)
   Genes: HMPREF9541_RS10400
   MetaNetX MNXR3606